AGORA2 Dialister microaerophilus UPII 345 E: Lysine metabolism
Organism: Dialister microaerophilus UPII 345 E
4 reactions and 3 genes.

1. L,L-diaminopimelate aminotransferase, EC 2.6.1.83
   LL-2,6-Diaminoheptanedioate + 2-Oxoglutarate <-> L-glutamate + Water + proton + 2,3,4,5-Tetrahydrodipicolinate  (cytosol)
   Genes: HMPREF9220_RS07030

2. diaminopimelate epimerase, EC 5.1.1.7
   LL-2,6-Diaminoheptanedioate <-> meso-2,6-Diaminoheptanedioate  (cytosol)
   Genes: HMPREF9220_RS03440

3. diaminopimelate decarboxylase, EC 4.1.1.20
   meso-2,6-Diaminoheptanedioate + proton -> Carbon dioxide + L-lysine  (cytosol)
   Genes: HMPREF9220_RS01455

4. L-2-Amino-6-oxopimelate conversion to 2,3,4,5-Tetrahydrodipicolinate (spontaneous)
   L-2-Amino-6-oxopimelate -> Water + proton + 2,3,4,5-Tetrahydrodipicolinate  (cytosol)

Genes: HMPREF9220_RS07030, HMPREF9220_RS01455, HMPREF9220_RS03440